1408283.5 (emmamglass/PATHGENN): Pyrimidine metabolism
Organism: Clostridium botulinum CDC_1436
71 reactions and 68 genes.
The model file names no subsystems; reactions are grouped by the subsystem or pathway that their identifiers have in BiGG, VMH, KEGG or MetaCyc, so a group may be only a fragment of its pathway.
Gene identifiers with a prefix, such as loki:Lokiarch_40350, appear to be sequence matches in KEGG and can belong to other species.

- 5-Methylcytosine + H2O + H+ ⇌ Thymine + NH3 in the cytosol. 5-Methylcytosine aminohydrolase (EC 3.5.4.1), encoded by loki:Lokiarch_40350 or cbi:CLJ_B2277 or nma:NMA1129.
- Thymidine + Phosphate ⇌ deoxyribose-1-phosphate + Thymine in the cytosol. Thymidine:Phosphate Deoxy-Alpha-D-Ribosyltransferase (EC 2.4.2.2, 2.4.2.4), encoded by cbi:CLJ_B3453 or cbi:CLJ_B2036.
- Dihydrothymine + NAD ⇌ NADH + H+ + Thymine in the cytosol. 5,6-Dihydrothymine:NAD+ oxidoreductase (EC 1.3.1.1), encoded by cbi:CLJ_B3047 or cbi:CLJ_B3046.
- Deoxyuridine + Phosphate ⇌ Uracil + deoxyribose-1-phosphate in the cytosol. deoxyuridine:orthophosphate 2-deoxy-D-ribosyltransferase (EC 2.4.2.1, 2.4.2.23, 2.4.2.3), encoded by cbi:CLJ_B2037 or cbi:CLJ_B2036.
- Uracil + PRPP → PPi + H+ + UMP in the cytosol. UMP diphosphorylase (EC 2.4.2.9), encoded by cbo:CBO0145 or cbi:CLJ_B3048 or cbo:CBO1478.
- UMP + ATP + H+ ⇌ UDP + ADP in the cytosol. Ump Kinase (EC 2.7.4.14, 2.7.4.22, 2.7.4.4), encoded by cbo:CBO2433 or cbi:CLJ_B1986.
- ITP + Uridine ⇌ H+ + IDP + UMP in the cytosol. ITP:uridine 5'-phosphotransferase (EC 2.7.1.48), encoded by cbi:CLJ_B2784 or cbi:CLJ_B0243.
- ITP + Cytidine ⇌ CMP + H+ + IDP in the cytosol. ITP:cytidine 5'-phosphotransferase (EC 2.7.1.48), encoded by cbi:CLJ_B2784 or cbi:CLJ_B0243.
- Uridine + dUTP ⇌ H+ + UMP + dUDP in the cytosol. dUTP:uridine 5'-phosphotransferase (EC 2.7.1.48), encoded by cbi:CLJ_B2784 or cbi:CLJ_B0243.
- dGTP + Uridine ⇌ H+ + UMP + dGDP in the cytosol. dGTP:uridine 5'-phosphotransferase (EC 2.7.1.48), encoded by cbi:CLJ_B2784 or cbi:CLJ_B0243.
- GTP + Uridine ⇌ GDP + H+ + UMP in the cytosol. GTP:uridine 5'-phosphotransferase (EC 2.7.1.48), encoded by cbi:CLJ_B2784 or cbi:CLJ_B0243.
- UTP + Uridine ⇌ UDP + H+ + UMP in the cytosol. UTP:uridine 5'-phosphotransferase (EC 2.7.1.48), encoded by cbi:CLJ_B2784 or cbi:CLJ_B0243.
- Uridine + dCTP ⇌ H+ + UMP + dCDP in the cytosol. dCTP:uridine 5'-phosphotransferase (EC 2.7.1.48), encoded by cbi:CLJ_B2784 or cbi:CLJ_B0243.
- Uridine + TTP ⇌ H+ + UMP + dTDP in the cytosol. dTTP:uridine 5'-phosphotransferase (EC 2.7.1.48), encoded by cbi:CLJ_B2784 or cbi:CLJ_B0243.
- ATP + Uridine ⇌ ADP + H+ + UMP in the cytosol. ATP:uridine 5'-phosphotransferase (EC 2.7.1.48), encoded by cbi:CLJ_B2784 or cbi:CLJ_B0243.
- dATP + Uridine ⇌ H+ + UMP + dADP in the cytosol. dATP:uridine 5'-phosphotransferase (EC 2.7.1.48), encoded by cbi:CLJ_B2784 or cbi:CLJ_B0243.
- H2O + UMP → Phosphate + Uridine in the cytosol. Rxnqt-4150 (EC 3.1.3.5), encoded by cbi:CLJ_B0281 or tco:Theco_3574.
- Uridine + Phosphate ⇌ Uracil + Ribose 1-phosphate in the cytosol. Uridine:Phosphate Alpha-D-Ribosyltransferase (EC 2.4.2.2, 2.4.2.3), encoded by cbi:CLJ_B3453 or cbi:CLJ_B2036.
- O2 + Uracil + FMNH2 → (2Z)-3-(carbamoylamino)prop-2-eneperoxoic acid + FMN in the cytosol. Uracil,Fmnh2:Oxygen Oxidoreductase (Uracil Hydroxylating, Ring-Opening) (EC 1.14.99.46), encoded by alw:FOB21_00670 or pmk:MDS_4192.
- H2O + (2Z)-3-(carbamoylamino)prop-2-eneperoxoic acid ⇌ (2Z)-3-aminoprop-2-eneperoxoic acid + H+ + Carbamate in the cytosol. (Z)-3-ureidoacrylate-peracid amidohydrolase (EC 3.5.1.-, 3.5.1.110), encoded by pud:G9Q38_00435.
- Hydrouracil + NAD ⇌ NADH + H+ + Uracil in the cytosol. 5,6-Dihydrouracil:NAD+ oxidoreductase (EC 1.3.1.1), encoded by cbi:CLJ_B3047 or cbi:CLJ_B3046.
- ribose-5-phosphate + Uracil ⇌ H2O + Pseudouridine 5'-phosphate in the cytosol. 5-ribosyluracil 5-phosphate synthetase (EC 3.2.-.-, 4.2.1.70), encoded by cbi:CLJ_B1210.
- Pseudouridine + ATP ⇌ Pseudouridine 5'-phosphate + ADP + H+ in the cytosol. ATP:pseudouridine 5'-phosphotransferase (EC 2.7.1.83), encoded by cbi:CLJ_B1209 or cby:CLM_1929.
- Cytosine + Ribose 1-phosphate → Cytidine + Phosphate in the cytosol. Cytidine:orthophosphate alpha-D-ribosyltransferase (EC 2.4.2.2), encoded by cbi:CLJ_B3453 or cbi:CLJ_B2036.
- H2O + H+ + Cytidine ⇌ NH3 + Uridine in the cytosol. Cytidine Deaminase (EC 3.5.4.5), encoded by cbo:CBO2947 or cbi:CLJ_B0303 or cbi:CLJ_B3660.
- dCTP + Cytidine ⇌ CMP + H+ + dCDP in the cytosol. dCTP:cytidine 5'-phosphotransferase (EC 2.7.1.48), encoded by cbi:CLJ_B2784 or cbi:CLJ_B0243.
- CDP + trdrd ⇌ dCDP + H2O + trdox in the cytosol. 2'-Deoxycytidine diphosphate:oxidized-thioredoxin 2'-oxidoreductase (EC 1.17.4.1), encoded by cbi:CLJ_B3042 or cbi:CLJ_B3041.
- dCMP + ATP + H+ ⇌ ADP + dCDP in the cytosol. Cytidylate Kinase (EC 2.7.4.14, 2.7.4.25), encoded by cbi:CLJ_B1986.
- UDP + trdrd ⇌ dUDP + H2O + trdox in the cytosol. 2'-Deoxyuridine 5'-diphosphate:oxidized-thioredoxin (EC 1.17.4.1), encoded by cbi:CLJ_B3042 or cbi:CLJ_B3041.
- dUMP + ATP + H+ ⇌ ADP + dUDP in the cytosol. ATP:dUMP phosphotransferase (EC 2.7.4.4, 2.7.4.9), encoded by cbi:CLJ_B0088.
- dUTP + Cytidine ⇌ CMP + H+ + dUDP in the cytosol. dUTP:cytidine 5'-phosphotransferase (EC 2.7.1.48), encoded by cbi:CLJ_B2784 or cbi:CLJ_B0243.
- NADPH + H+ + trdox ⇌ NADP + trdrd in the cytosol. Thioredoxin Reductase (Nadph) (EC 1.6.4.5, 1.8.1.9), encoded by cbi:CLJ_B1297 or bprs:CK3_07190 or cbi:CLJ_B3741 or asoc:CB4_03538 or psim:KR76_26690 or cbi:CLJ_B1302 or chy:CHY_0560 or csm:CSUB8521_1088.
- CTP + trdrd ⇌ H2O + dCTP + trdox in the cytosol. 2'-Deoxyuridine 5'-Triphosphate:Oxydized-Thioredoxin 2'-Oxidoreductase (EC 1.17.4.2), encoded by aoe:Clos_0452.
- dCTP + H2O + H+ ⇌ dUTP + NH3 in the cytosol. Dctp Deaminase (EC 3.5.4.13), encoded by luo:HHL09_10745.
- H2O + dUTP → PPi + 2 H+ + dUMP in the cytosol. Dutp Pyrophosphatase (EC 3.6.1.19, 3.6.1.23), encoded by cbi:CLJ_B1276 or cbi:CLJ_B3542 or capn:CBG49_13380 or ntr:B0W44_04475.
- 5-10-Methylenetetrahydrofolate + dUMP + FADH2 ⇌ FAD + Tetrahydrofolate + dTMP in the cytosol. 5,10-Methylenetetrahydrofolate,Nadph:Dump C-Methyltransferase (EC 2.1.1.148), encoded by cbi:CLJ_B3811.
- dTMP + ATP + H+ ⇌ dTDP + ADP in the cytosol. Thymidylate Kinase (EC 2.7.4.12, 2.7.4.13, 2.7.4.9), encoded by cbi:CLJ_B0088.
- TTP + Cytidine ⇌ CMP + H+ + dTDP in the cytosol. dTTP:cytidine 5'-phosphotransferase (EC 2.7.1.48), encoded by cbi:CLJ_B2784 or cbi:CLJ_B0243.
- H2O + dTMP → Phosphate + Thymidine in the cytosol. 5'-nucleotidase (dTMP) (EC 3.1.3.35, 3.1.3.5), encoded by cbi:CLJ_B0281 or fsa:C5Q98_00870 or tco:Theco_3574.
- Thymidine + ATP ⇌ dTMP + ADP + H+ in the cytosol. ATP:thymidine 5'-phosphotransferase (EC 2.7.1.21), encoded by cby:CLM_0179.
- H2O + dUMP → Phosphate + Deoxyuridine in the cytosol. 5'-Nucleotidase (Dump) (EC 3.1.3.5), encoded by cbi:CLJ_B0281 or fsa:C5Q98_00870 or tco:Theco_3574.
- Deoxycytidine + H2O + H+ ⇌ NH3 + Deoxyuridine in the cytosol. Deoxycytidine aminohydrolase (EC 3.5.4.14, 3.5.4.5), encoded by cbo:CBO2947 or cbi:CLJ_B0303 or cbi:CLJ_B3660.
- ATP + Deoxyuridine ⇌ ADP + H+ + dUMP in the cytosol. ATP:deoxyuridine 5'-phosphotransferase (EC 2.7.1.21), encoded by cby:CLM_0179.
- 5-10-Methylenetetrahydrofolate + dUMP → dTMP + Dihydrofolate in the cytosol. 5,10-Methylenetetrahydrofolate:dUMP C-methyltransferase (EC 2.1.1.45), encoded by cbi:CLJ_B0817.
- H2O + H+ + dCMP ⇌ NH3 + dUMP in the cytosol. Dcmp Aminohydrolase (EC 3.5.4.12), encoded by cbi:CLJ_B0185.
- UTP + trdrd ⇌ H2O + dUTP + trdox in the cytosol. 2'-Deoxyuridine 5'-Triphosphate:Oxydized-Thioredoxin 2'-Oxidoreductase (EC 1.17.4.2), encoded by aoe:Clos_0452.
- UTP + Cytidine ⇌ UDP + CMP + H+ in the cytosol. UTP:cytidine 5'-phosphotransferase (EC 2.7.1.48), encoded by cbi:CLJ_B2784 or cbi:CLJ_B0243.
- dGTP + Cytidine ⇌ CMP + H+ + dGDP in the cytosol. dGTP:cytidine 5'-phosphotransferase (EC 2.7.1.48), encoded by cbi:CLJ_B2784 or cbi:CLJ_B0243.
- ATP + Cytidine ⇌ ADP + CMP + H+ in the cytosol. ATP:cytidine 5'-phosphotransferase (EC 2.7.1.-, 2.7.1.213, 2.7.1.48), encoded by cbi:CLJ_B2784 or cbi:CLJ_B0243.
- GTP + Cytidine ⇌ GDP + CMP + H+ in the cytosol. GTP:cytidine 5'-phosphotransferase (EC 2.7.1.-, 2.7.1.48), encoded by cbi:CLJ_B2784 or cbi:CLJ_B0243.
- dATP + Cytidine ⇌ CMP + H+ + dADP in the cytosol. dATP:cytidine 5'-phosphotransferase (EC 2.7.1.48), encoded by cbi:CLJ_B2784 or cbi:CLJ_B0243.
- H2CO3 + H2O + 2 ATP + L-Glutamine → 2 ADP + Phosphate + L-Glutamate + 2 H+ + Carbamoylphosphate in the cytosol. CARBPSYN-RXN (EC 6.3.5.5), encoded by cby:CLM_2001 or haxi:HAALTHF_04080n or cbi:CLJ_B2950.
- L-Aspartate + Carbamoylphosphate → N-Carbamoyl-L-aspartate + Phosphate + H+ in the cytosol. ASPCARBTRANS-RXN (EC 2.1.3.2), encoded by cbi:CLJ_B3514 or smag:AN936_04810 or cbo:CBO3240.
- H+ + N-Carbamoyl-L-aspartate ⇌ S-Dihydroorotate + H2O in the cytosol. Dihydroorotase (EC 3.5.2.3), encoded by cbi:CLJ_B3512 or lgo:JCM16774_1162.
- NAD + S-Dihydroorotate ⇌ Orotate + NADH + H+ in the cytosol. (S)-Dihydroorotate:Nad+ Oxidoreductase (EC 1.3.1.14, 1.3.3.2), encoded by cbi:CLJ_B3509 or cbi:CLJ_0029 or abut:Ami103574_10045 or tsu:Tresu_2513.
- Orotidylic acid + PPi + H+ ⇌ PRPP + Orotate in the cytosol. OPRT (EC 2.4.2.10), encoded by cbo:CBO3235.
- Hydracrylic acid + NADP ⇌ 3-Oxopropanoate + NADPH + H+ in the cytosol. 3-Hydroxypropionate:Nadp+ Oxidoreductase (EC 1.1.1.-, 1.1.1.298), encoded by mgy:MGMSRv2__3271.
- ATP + CMP + H+ ⇌ ADP + CDP in the cytosol. Cytidylate Kinase (EC 2.7.4.14, 2.7.4.25), encoded by cbi:CLJ_B1986.
- (2Z)-3-(carbamoylamino)prop-2-enoate + H2O → (2Z)-3-aminoprop-2-enoate + H+ + Carbamate in the cytosol. Ureidoacrylate Amidohydrolase (EC 3.5.1.110), encoded by pud:G9Q38_00435.
- H2O + dCMP → Phosphate + Deoxycytidine in the cytosol. 5'-Nucleotidase (Dcmp) (EC 3.1.3.-, 3.1.3.5), encoded by cbi:CLJ_B0281 or fsa:C5Q98_00870 or tco:Theco_3574.
- H2O + CMP → Phosphate + Cytidine in the cytosol. Cytidine-5'-Monophosphate Phosphohydrolase (EC 3.1.3.5, 3.1.3.91), encoded by cbi:CLJ_B0281 or tco:Theco_3574.
- H+ + Orotidylic acid → CO2 + UMP in the cytosol. ODCase (EC 4.1.1.23), encoded by cbo:CBO3238.
- H2O + CMP ⇌ Cytosine + alpha-D-Ribose 5-phosphate in the cytosol. Cytidine-5'-Monophosphate Phosphoribohydrolase (EC 3.2.2.10), encoded by yin:CH53_2710.
- Cytosine + H2O + H+ → NH3 + Uracil in the cytosol. Cytosine aminohydrolase (EC 3.5.4.1), encoded by loki:Lokiarch_40350 or cbi:CLJ_B2277 or nma:NMA1129.
- H2O + Hydrouracil ⇌ H+ + 3-Ureidopropanoate in the cytosol. Dihydropyrimidinase (EC 3.5.2.2), encoded by cbi:CLJ_B3140.
- 3-Ureidopropanoate + H2O + 2 H+ → CO2 + NH3 + beta-Alanine in the cytosol. Beta-ureidopropionase (EC 3.5.1.6), encoded by rge:RGE_10000.
- H2O + Dihydrothymine ⇌ 3-Ureidoisobutyrate + H+ in the cytosol. 5,6-Dihydrothymine amidohydrolase (EC 3.5.2.2), encoded by cbi:CLJ_B3140.
- 3-Ureidoisobutyrate + H2O + 2 H+ → L-3-Amino-isobutyrate + CO2 + NH3 in the cytosol. 3-Ureidoisobutyrate amidohydrolase (EC 3.5.1.6), encoded by rge:RGE_10000.
- H2O + CTP + H+ ⇌ NH3 + UTP in the cytosol. CTP aminohydrolase (EC 3.5.4.13), encoded by luo:HHL09_10745.
- H2O + ATP + L-Glutamine + UTP → ADP + Phosphate + L-Glutamate + CTP + 2 H+ in the cytosol. CTP synthase (EC 6.3.4.2), encoded by cbi:CLJ_B0170 or hhm:BN341_18130.
- ATP + NH3 + UTP → ADP + Phosphate + CTP + 2 H+ in the cytosol. Utp:Ammonia Ligase (Adp-Forming) (EC 6.3.4.2), encoded by cbi:CLJ_B0170 or hhm:BN341_18130.

Genes: luo:HHL09_10745, cbo:CBO2433, cbi:CLJ_B1986, cbi:CLJ_B3514, smag:AN936_04810, cbo:CBO3240, cbo:CBO0145, cbi:CLJ_B3048, cbo:CBO1478, loki:Lokiarch_40350, cbi:CLJ_B2277, nma:NMA1129, cbi:CLJ_B3042, cbi:CLJ_B3041, cbi:CLJ_B2037, cbi:CLJ_B2036, cby:CLM_2001, haxi:HAALTHF_04080n, cbi:CLJ_B2950, alw:FOB21_00670, pmk:MDS_4192, cbi:CLJ_B3512, lgo:JCM16774_1162, cbi:CLJ_B1209, cby:CLM_1929, cbi:CLJ_B3453, cbi:CLJ_B1297, bprs:CK3_07190, cbi:CLJ_B3741, asoc:CB4_03538, psim:KR76_26690, cbi:CLJ_B1302, chy:CHY_0560, csm:CSUB8521_1088, cbi:CLJ_B3509, cbi:CLJ_0029, abut:Ami103574_10045, tsu:Tresu_2513, cbi:CLJ_B0088, cbi:CLJ_B3047, cbi:CLJ_B3046, cbi:CLJ_B1210, cbo:CBO2947, cbi:CLJ_B0303, cbi:CLJ_B3660, mgy:MGMSRv2__3271, cbi:CLJ_B2784, cbi:CLJ_B0243, cbi:CLJ_B1276, cbi:CLJ_B3542, capn:CBG49_13380, ntr:B0W44_04475, cbi:CLJ_B3811, pud:G9Q38_00435, cbi:CLJ_B0170, hhm:BN341_18130, cbi:CLJ_B0281, fsa:C5Q98_00870, tco:Theco_3574, cbo:CBO3235, cby:CLM_0179, cbo:CBO3238, cbi:CLJ_B0817, rge:RGE_10000, yin:CH53_2710, cbi:CLJ_B3140, cbi:CLJ_B0185, aoe:Clos_0452